Ubiquinone and other terpenoid-quinone biosynthesis in Latilactobacillus curvatus
Subsystem of Latilactobacillus_curvatus_ELA214002__testmultiplegenomes.RAST.fbamodel (TheMEMOLab/SalmonMicrobialGenomeAtlas_SMGA), a genome-scale metabolic model of Latilactobacillus curvatus. It holds 11 reactions and 2 genes.
The model file names no subsystems; reactions are grouped by the subsystem or pathway that their identifiers have in BiGG, VMH, KEGG or MetaCyc, so a group may be only a fragment of its pathway.

1. L-Tyrosine:2-oxoglutarate aminotransferase (rxn00527_c0), EC 2.6.1.1, 2.6.1.5, 2.6.1.57
   2-Oxoglutarate + L-Tyrosine ⇌ L-Glutamate + p-hydroxyphenylpyruvate  (cytosol_0)
   Genes: Latilactobacillus_curvatus_ELA214002__testmultiplegenomes.RAST.CDS.750 or Latilactobacillus_curvatus_ELA214002__testmultiplegenomes.RAST.CDS.1741

2. Chorismate hydroxymutase (rxn01258_c0), EC 5.4.4.2, 5.4.99.6
   Chorismate → Isochorismate  (cytosol_0)
   Genes: unknown gene

3. 1R 6R 6 hydroxy 2 succinylcyclohexa 2 4 diene 1 carboxylate hydrolyase 2 succinylbenzoate forming (rxn02832_c0), EC 4.2.1.113
   SHCHC → H2O + Succinylbenzoate  (cytosol_0)
   Genes: unknown gene

4. O-Succinylbenzoate:CoA ligase (AMP-forming) (rxn02831_c0), EC 6.2.1.26
   ATP + Succinylbenzoate + CoA → PPi + Succinylbenzoyl-CoA + AMP + H+  (cytosol_0)
   Genes: unknown gene

5. S adenosyl L methionine 3 all trans octaprenylbenzene 1 2 diol 2 O methyltransferase (rxn03395_c0), EC 2.1.1.222
   2-Octaprenyl-6-hydroxyphenol + S-Adenosyl-L-methionine → 2-Octaprenyl-6-methoxyphenol + S-Adenosyl-homocysteine + H+  (cytosol_0)
   Genes: unknown gene

6. rxn03396 (rxn03396_c0), EC 1.14.13.-
   O2 + 2-Octaprenyl-6-methoxyphenol + NADPH → 2-Octaprenyl-6-methoxy-1,4-benzoquinone + H2O + NADP + H+  (cytosol_0)
   Genes: unknown gene

7. rxn03397_c0, EC 2.1.1.201
   2-Octaprenyl-6-methoxy-1,4-benzoquinone + S-Adenosyl-L-methionine → S-Adenosyl-homocysteine + H+ + 2-Octaprenyl-3-methyl-6-methoxy-1,4-benzoquinone  (cytosol_0)
   Genes: unknown gene

8. 2 Octaprenyl 3 methyl 6 methoxy 1 4 benzoquinone NADPH2 oxygen oxidoreductase (rxn04139_c0), EC 1.14.13.-
   H+ + NADPH + 2-Octaprenyl-3-methyl-6-methoxy-1,4-benzoquinone + O2 → 2-Octaprenyl-3-methyl-5-hydroxy-6-methoxy-1,4-benzoquinone + NADP + H2O  (cytosol_0)
   Genes: unknown gene

9. 3-demethylubiquinone-9 3-o-methyltransferase (rxn11946_c0), EC 2.1.1.64
   S-Adenosyl-L-methionine + 2-Octaprenyl-3-methyl-5-hydroxy-6-methoxy-1,4-benzoquinone → Ubiquinone-8 + H+ + S-Adenosyl-homocysteine  (cytosol_0)
   Genes: unknown gene

10. all trans octaprenyl diphosphate 4 hydroxybenzoate 3 octaprenyltransferase (rxn03893_c0), EC 2.5.1.-, 2.5.1.39
   Farnesylfarnesylgeraniol + 4-Hydroxybenzoate → H+ + 3-Octaprenyl-4-hydroxybenzoate + PPi  (cytosol_0)
   Genes: unknown gene

11. 3 octaprenyl 4 hydroxybenzoate carboxy lyase (rxn03393_c0), EC 4.1.1.-
   3-Octaprenyl-4-hydroxybenzoate + H+ → CO2 + 2-Octaprenylphenol  (cytosol_0)
   Genes: unknown gene

Genes: Latilactobacillus_curvatus_ELA214002__testmultiplegenomes.RAST.CDS.750, Latilactobacillus_curvatus_ELA214002__testmultiplegenomes.RAST.CDS.1741